# Cardiolipin Biosynthesis CL(i-12:0/i-12:0/17:0/i-20:0) (SMP0431076)

Organism: Mus musculus
Category: Metabolite Pathway / Metabolic

## Summary
Cardiolipin (CL) is an important component of the inner mitochondrial membrane where it constitutes about 20% of the total lipid composition. It is essential for the optimal function of numerous enzymes that are involved in mitochondrial energy metabolism (Wikipedia). Cardiolipin biosynthesis occurs mainly in the mitochondria, but there also exists an alternative synthesis route for CDP-diacylglycerol that takes place in the endoplasmic reticulum. This second route may supplement this pathway. All membrane-localized enzymes are coloured dark green in the image. First, dihydroxyacetone phosphate (or glycerone phosphate) from glycolysis is used by the cytosolic enzyme glycerol-3-phosphate dehydrogenase [NAD(+)] to synthesize sn-glycerol 3-phosphate. Second, the mitochondrial outer membrane enzyme glycerol-3-phosphate acyltransferase esterifies an acyl-group to the sn-1 position of sn-glycerol 3-phosphate to form 1-acyl-sn-glycerol 3-phosphate (lysophosphatidic acid or LPA). Third, the enzyme 1-acyl-sn-glycerol-3-phosphate acyltransferase converts LPA into phosphatidic acid (PA or 1,2-diacyl-sn-glycerol 3-phosphate) by esterifying an acyl-group to the sn-2 position of the glycerol backbone. PA is then transferred to the inner mitochondrial membrane to continue cardiolipin synthesis. Fourth, magnesium-dependent phosphatidate cytidylyltransferase catalyzes the conversion of PA into CDP-diacylglycerol. Fifth, CDP-diacylglycerol--glycerol-3-phosphate 3-phosphatidyltransferase synthesizes phosphatidylglycerophosphate (PGP). Sixth, phosphatidylglycerophosphatase and protein-tyrosine phosphatase dephosphorylates PGP to form phosphatidylglycerol (PG). Last, cardiolipin synthase catalyzes the synthesis of cardiolipin by transferring a phosphatidyl group from a second CDP-diacylglycerol to PG. It requires a divalent metal cation cofactor.

## Reactions among these elements
1. Dihydroxyacetone phosphate + NADH => Glycerol 3-phosphate + NAD; catalyst: Glycerol-3-phosphate dehydrogenase [NAD(+)], cytoplasmic (Gpd1)
2. Isododecanoyl-CoA + Glycerol 3-phosphate => Coenzyme A + LysoPA(i-12:0/0:0); catalyst: Glycerol-3-phosphate acyltransferase
3. LysoPA(i-12:0/0:0) + Isododecanoyl-CoA => PA(i-12:0/i-12:0) + Coenzyme A; catalyst: 1-Acyl-sn-glycerol-3-phosphate acyltransferase epsilon
4. Cytidine triphosphate + PA(i-12:0/i-12:0) => Pyrophosphate + CDP-DG(i-12:0/i-12:0); catalyst: Phosphatidate cytidylyltransferase 2
5. CDP-DG(i-12:0/i-12:0) + Glycerol 3-phosphate => PGP(i-12:0/i-12:0) + Cytidine monophosphate; catalyst: CDP-diacylglycerol--glycerol-3-phosphate 3-phosphatidyltransferase, mitochondrial

## Proteins
Glycerol-3-phosphate dehydrogenase [NAD(+)], cytoplasmic (Gpd1, P13707); Glycerol-3-phosphate dehydrogenase [NAD(+)], cytoplasmic (Gpd1, Q5DTS5); 1-Acyl-sn-glycerol-3-phosphate acyltransferase epsilon (Agpat5, Q9D1E8); 1-acyl-sn-glycerol-3-phosphate acyltransferase epsilon (Agpat5, Q8CGN6); Phosphatidate cytidylyltransferase 2 (Cds2, Q99L43); Phosphatidate cytidylyltransferase 2 (Cds2, Q6NSU1); CDP-diacylglycerol--glycerol-3-phosphate 3-phosphatidyltransferase, mitochondrial (Pgs1, Q8BHF7); CDP-diacylglycerol--glycerol-3-phosphate 3-phosphatidyltransferase, mitochondrial (Pgs1, Q8R4R7); Phosphatidylglycerophosphatase and protein-tyrosine phosphatase 1 (Ptpmt1, Q66GT5); Phosphatidylglycerophosphatase and protein-tyrosine phosphatase 1 (Ptpmt1, Q9D622); Glycerol-3-phosphate acyltransferase; Cardiolipin synthase

## Genes in the diagram
Gpam, Crls1

## Metabolites
CDP-DG(i-12:0/i-12:0); Coenzyme A; Cytidine monophosphate; Cytidine triphosphate; Dihydroxyacetone phosphate; Glycerol 3-phosphate; Hydrogen Ion; Isododecanoyl-CoA; LysoPA(i-12:0/0:0); NAD; NADH; PA(i-12:0/i-12:0); PG(16:0/16:0); PGP(i-12:0/i-12:0); Phosphate; Pyrophosphate; Water

## References
PMID 3027100, PMID 3755721, PMID 3015943, PMID 1721057, PMID 16682971, PMID 16141072